Cardiolipin Biosynthesis CL(13:0/i-16:0/18:2(9Z,11Z)/24:0) (SMP0625347)

Organism: Rattus norvegicus
Category: Metabolite Pathway / Metabolic
Propagated by homology from SMP0198055

Summary
Cardiolipin (CL) is an important component of the inner mitochondrial membrane where it constitutes about 20% of the total lipid composition. It is essential for the optimal function of numerous enzymes that are involved in mitochondrial energy metabolism (Wikipedia). Cardiolipin biosynthesis occurs mainly in the mitochondria, but there also exists an alternative synthesis route for CDP-diacylglycerol that takes place in the endoplasmic reticulum. This second route may supplement this pathway. All membrane-localized enzymes are coloured dark green in the image. First, dihydroxyacetone phosphate (or glycerone phosphate) from glycolysis is used by the cytosolic enzyme glycerol-3-phosphate dehydrogenase [NAD(+)] to synthesize sn-glycerol 3-phosphate. Second, the mitochondrial outer membrane enzyme glycerol-3-phosphate acyltransferase esterifies an acyl-group to the sn-1 position of sn-glycerol 3-phosphate to form 1-acyl-sn-glycerol 3-phosphate (lysophosphatidic acid or LPA). Third, the enzyme 1-acyl-sn-glycerol-3-phosphate acyltransferase converts LPA into phosphatidic acid (PA or 1,2-diacyl-sn-glycerol 3-phosphate) by esterifying an acyl-group to the sn-2 position of the glycerol backbone. PA is then transferred to the inner mitochondrial membrane to continue cardiolipin synthesis. Fourth, magnesium-dependent phosphatidate cytidylyltransferase catalyzes the conversion of PA into CDP-diacylglycerol. Fifth, CDP-diacylglycerol--glycerol-3-phosphate 3-phosphatidyltransferase synthesizes phosphatidylglycerophosphate (PGP). Sixth, phosphatidylglycerophosphatase and protein-tyrosine phosphatase dephosphorylates PGP to form phosphatidylglycerol (PG). Last, cardiolipin synthase catalyzes the synthesis of cardiolipin by transferring a phosphatidyl group from a second CDP-diacylglycerol to PG. It requires a divalent metal cation cofactor.

References
PMID 15057822, PMID 22673903, PMID 15489334, PMID 15632090